Fatty acid degradation - Limnohabitans sp. INBF002
KEGG pathway limi00071
Organism: Limnohabitans sp. INBF002 (Prokaryotes > Bacteria > Betaproteobacteria > Limnohabitans)
Projected from a reference pathway through KEGG orthologs, so not all of it need apply to this organism.
Only part of this genome's gene assignments is listed here.
Class: Metabolism > Lipid metabolism

beta-Oxidation (module M00087, complete in this genome)
1) Palmitoyl-CoA => trans-Hexadec-2-enoyl-CoA. Palmitoyl-CoA + FAD <=> trans-Hexadec-2-enoyl-CoA + FADH2 (R01279, EC 1.3.8.7). Catalysed by acyl-CoA dehydrogenase: LINBF2_08370, LINBF2_13620, LINBF2_24410.
2) trans-Hexadec-2-enoyl-CoA <=> (S)-3-Hydroxyhexadecanoyl-CoA. (S)-3-Hydroxyhexadecanoyl-CoA <=> trans-Hexadec-2-enoyl-CoA + H2O (R04738, EC 4.2.1.17). Catalysed by enoyl-CoA hydratase: paaF_1 (LINBF2_05060).
3) (S)-3-Hydroxyhexadecanoyl-CoA <=> 3-Oxopalmitoyl-CoA. Reaction R04737.
4) 3-Oxopalmitoyl-CoA <=> Tetradecanoyl-CoA + Acetyl-CoA. Reaction R03991.
5) Tetradecanoyl-CoA => trans-Tetradec-2-enoyl-CoA. Tetradecanoyl-CoA + FAD <=> trans-Tetradec-2-enoyl-CoA + FADH2 (R03990, EC 1.3.8.7). Catalysed by acyl-CoA dehydrogenase: LINBF2_08370, LINBF2_13620, LINBF2_24410.
6) trans-Tetradec-2-enoyl-CoA <=> (S)-3-Hydroxytetradecanoyl-CoA. (S)-3-Hydroxytetradecanoyl-CoA <=> trans-Tetradec-2-enoyl-CoA + H2O (R04740, EC 4.2.1.17). Catalysed by enoyl-CoA hydratase: paaF_1.
7) (S)-3-Hydroxytetradecanoyl-CoA <=> 3-Oxotetradecanoyl-CoA. Reaction R04739.
8) 3-Oxotetradecanoyl-CoA <=> Lauroyl-CoA + Acetyl-CoA. Reaction R03858.
9) Lauroyl-CoA => 2-trans-Dodecenoyl-CoA. Lauroyl-CoA + FAD <=> 2-trans-Dodecenoyl-CoA + FADH2 (R03857, EC 1.3.8.7). Catalysed by acyl-CoA dehydrogenase: LINBF2_08370, LINBF2_13620, LINBF2_24410.
10) 2-trans-Dodecenoyl-CoA <=> (S)-3-Hydroxydodecanoyl-CoA. (S)-3-Hydroxydodecanoyl-CoA <=> 2-trans-Dodecenoyl-CoA + H2O (R04170, EC 4.2.1.17). Catalysed by enoyl-CoA hydratase: paaF_1.
11) (S)-3-Hydroxydodecanoyl-CoA <=> 3-Oxododecanoyl-CoA. Reaction R04741.
12) 3-Oxododecanoyl-CoA <=> Decanoyl-CoA + Acetyl-CoA. Reaction R04742.
13) Decanoyl-CoA => trans-Dec-2-enoyl-CoA. Decanoyl-CoA + FAD <=> trans-Dec-2-enoyl-CoA + FADH2 (R04754, EC 1.3.8.7). Catalysed by acyl-CoA dehydrogenase: LINBF2_08370, LINBF2_13620, LINBF2_24410.
14) trans-Dec-2-enoyl-CoA <=> (S)-Hydroxydecanoyl-CoA. (S)-Hydroxydecanoyl-CoA <=> trans-Dec-2-enoyl-CoA + H2O (R04744, EC 4.2.1.17). Catalysed by enoyl-CoA hydratase: paaF_1.
15) (S)-Hydroxydecanoyl-CoA <=> 3-Oxodecanoyl-CoA. Reaction R04743.
16) 3-Oxodecanoyl-CoA <=> Octanoyl-CoA + Acetyl-CoA. Reaction R03778.
17) Octanoyl-CoA => trans-Oct-2-enoyl-CoA. Octanoyl-CoA + FAD <=> trans-Oct-2-enoyl-CoA + FADH2 (R03777, EC 1.3.8.7). Catalysed by acyl-CoA dehydrogenase: LINBF2_08370, LINBF2_13620, LINBF2_24410.
18) trans-Oct-2-enoyl-CoA <=> (S)-3-Hydroxyoctanoyl-CoA. (S)-3-Hydroxyoctanoyl-CoA <=> trans-Oct-2-enoyl-CoA + H2O (R04746, EC 4.2.1.17). Catalysed by enoyl-CoA hydratase: paaF_1.
19) (S)-3-Hydroxyoctanoyl-CoA <=> 3-Oxooctanoyl-CoA. Reaction R04745.
20) 3-Oxooctanoyl-CoA <=> Hexanoyl-CoA + Acetyl-CoA. Reaction R04747.
21) Hexanoyl-CoA => trans-Hex-2-enoyl-CoA. Hexanoyl-CoA + FAD <=> trans-Hex-2-enoyl-CoA + FADH2 (R04751, EC 1.3.8.1, 1.3.8.7). Catalysed by butyryl-CoA dehydrogenase: acads (LINBF2_23080); acyl-CoA dehydrogenase: LINBF2_08370, LINBF2_13620, LINBF2_24410.
22) trans-Hex-2-enoyl-CoA <=> (S)-Hydroxyhexanoyl-CoA. (S)-Hydroxyhexanoyl-CoA <=> trans-Hex-2-enoyl-CoA + H2O (R04749, EC 4.2.1.17). Catalysed by enoyl-CoA hydratase: paaF_1.
23) (S)-Hydroxyhexanoyl-CoA <=> 3-Oxohexanoyl-CoA. Reaction R04748.
24) 3-Oxohexanoyl-CoA <=> Butanoyl-CoA + Acetyl-CoA. Acetyl-CoA + Butanoyl-CoA <=> CoA + 3-Oxohexanoyl-CoA (R01177, EC 2.3.1.9). Catalysed by acetyl-CoA C-acetyltransferase: LINBF2_23090.
25) Butanoyl-CoA => Crotonoyl-CoA. Butanoyl-CoA + FAD <=> FADH2 + Crotonoyl-CoA (R01175, EC 1.3.8.1, 1.3.8.7). Catalysed by butyryl-CoA dehydrogenase: acads; acyl-CoA dehydrogenase: LINBF2_08370, LINBF2_13620, LINBF2_24410.
26) Crotonoyl-CoA <=> (S)-3-Hydroxybutanoyl-CoA. (S)-3-Hydroxybutanoyl-CoA <=> Crotonoyl-CoA + H2O (R03026, EC 4.2.1.17). Catalysed by enoyl-CoA hydratase: paaF_1.
27) (S)-3-Hydroxybutanoyl-CoA <=> Acetoacetyl-CoA. Reaction R01975.
28) Acetoacetyl-CoA <=> Acetyl-CoA. 2 Acetyl-CoA <=> CoA + Acetoacetyl-CoA (R00238, EC 2.3.1.9). Catalysed by acetyl-CoA C-acetyltransferase: LINBF2_23090.

Further reactions
Glutaryl-CoA => Crotonoyl-CoA. Glutaryl-CoA + FAD <=> FADH2 + Crotonoyl-CoA + CO2 (R02487, EC 1.3.8.6). Catalysed by glutaryl-CoA dehydrogenase: gcdH (LINBF2_15540).

Modules complete in this genome
beta-Oxidation (M00087)
